One subsystem of EMBL GEMs Escherichia coli UMN026, a genome-scale metabolic model of Escherichia coli UMN026: 272 reactions and 17 genes (part 2 of 2).
The model file names no subsystems; reactions are grouped by the subsystem or pathway that their identifiers have in BiGG, VMH, KEGG or MetaCyc, so a group may be only a fragment of its pathway.

136. Glyceraldehyde transport via diffusion (extracellular to periplasm)
   D-Glyceraldehyde [extracellular space] <=> D-Glyceraldehyde [periplasm]
   Genes: YP_002411076.1 or YP_002411367.1 or YP_002411876.1 or YP_002412385.1 or YP_002412976.2 or YP_002413264.1

137. Glycine betaine transport via diffusion (extracellular to periplasm)
   Glycine betaine [extracellular space] <=> Glycine betaine [periplasm]
   Genes: YP_002411076.1 or YP_002411367.1 or YP_002411876.1 or YP_002412385.1 or YP_002412976.2 or YP_002413264.1

138. Glycerol-2-phosphate transport via diffusion (extracellular to periplasm)
   Glycerol 2-phosphate [extracellular space] <=> Glycerol 2-phosphate [periplasm]
   Genes: YP_002411076.1 or YP_002411367.1 or YP_002411876.1 or YP_002412385.1 or YP_002412976.2 or YP_002413264.1

139. Glycerol-3-phosphate transport via diffusion (extracellular to periplasm)
   Glycerol 3-phosphate [extracellular space] <=> Glycerol 3-phosphate [periplasm]
   Genes: YP_002411076.1 or YP_002411367.1 or YP_002411876.1 or YP_002412385.1 or YP_002412976.2 or YP_002413264.1

140. D-glycerate transport via diffusion (extracellular to periplasm)
   (R)-Glycerate [extracellular space] <=> (R)-Glycerate [periplasm]
   Genes: YP_002411076.1 or YP_002411367.1 or YP_002411876.1 or YP_002412385.1 or YP_002412976.2 or YP_002413264.1

141. Glycolate transport via diffusion (extracellular to periplasm)
   Glycolate [extracellular space] <=> Glycolate [periplasm]
   Genes: YP_002411076.1 or YP_002411367.1 or YP_002411876.1 or YP_002412385.1 or YP_002412976.2 or YP_002413264.1

142. Glycerol transport via diffusion (extracellular to periplasm)
   Glycerol [extracellular space] <=> Glycerol [periplasm]
   Genes: YP_002411076.1 or YP_002411367.1 or YP_002411876.1 or YP_002412385.1 or YP_002412976.2 or YP_002413264.1 or YP_002413625.1 or YP_002414706.1

143. Glycine transport via diffusion (extracellular to periplasm)
   Glycine [extracellular space] <=> Glycine [periplasm]
   Genes: YP_002411076.1 or YP_002411367.1 or YP_002411876.1 or YP_002412385.1 or YP_002412976.2 or YP_002413264.1

144. GMP transport via diffusion (extracellular to periplasm)
   GMP [extracellular space] <=> GMP [periplasm]
   Genes: YP_002411076.1 or YP_002411367.1 or YP_002411876.1 or YP_002412385.1 or YP_002412976.2 or YP_002413264.1

145. Guanosine transport via diffusion (extracellular to periplasm)
   Guanosine [extracellular space] <=> Guanosine [periplasm]
   Genes: YP_002411076.1 or YP_002411367.1 or YP_002411876.1 or YP_002412385.1 or YP_002412976.2 or YP_002413264.1

146. Glutathione transport via diffusion (extracellular to periplasm)
   Reduced glutathione [extracellular space] <=> Reduced glutathione [periplasm]
   Genes: YP_002411076.1 or YP_002411367.1 or YP_002411876.1 or YP_002412385.1 or YP_002412976.2 or YP_002413264.1

147. GTP transport via diffusion (extracellular to periplasm)
   GTP [extracellular space] <=> GTP [periplasm]
   Genes: YP_002411076.1 or YP_002411367.1 or YP_002411876.1 or YP_002412385.1 or YP_002412976.2 or YP_002413264.1

148. Hydrogen peroxide transport via diffusion (external)
   Hydrogen peroxide [extracellular space] <=> Hydrogen peroxide [periplasm]
   Genes: YP_002411076.1 or YP_002411367.1 or YP_002411876.1 or YP_002412385.1 or YP_002412976.2 or YP_002413264.1

149. H2O transport via diffusion (extracellular to periplasm)
   H2O [extracellular space] <=> H2O [periplasm]
   Genes: YP_002411076.1 or YP_002411367.1 or YP_002411587.1 or YP_002411876.1 or YP_002411899.1 or YP_002412385.1 or YP_002412976.2 or YP_002413264.1 or YP_002413625.1 or YP_002414706.1 or YP_002415021.1 (can also be spontaneous)

150. H2s transport via diffusion (extracellular to periplasm)
   Hydrogen sulfide [extracellular space] <=> Hydrogen sulfide [periplasm]
   Genes: YP_002411076.1 or YP_002411367.1 or YP_002411876.1 or YP_002412385.1 or YP_002412976.2 or YP_002413264.1

151. Hydrogen transport via diffusion (extracellular to periplasm)
   H2 [extracellular space] <=> H2 [periplasm]
   Genes: YP_002411076.1 or YP_002411367.1 or YP_002411876.1 or YP_002412385.1 or YP_002412976.2 or YP_002413264.1 or YP_002413625.1 or YP_002414706.1

152. 3-hydroxycinnamic acid transport via diffusion (extracellular to periplasm)
   3-hydroxycinnamic acid [extracellular space] <=> 3-hydroxycinnamic acid [periplasm]
   Genes: YP_002411076.1 or YP_002411367.1 or YP_002411876.1 or YP_002412385.1 or YP_002412976.2 or YP_002413264.1

153. Mercury (Hg+2) transport via diffusion (extracellular to periplasm)
   Hg2+ [extracellular space] <=> Hg2+ [periplasm]
   Genes: YP_002411076.1 or YP_002411367.1 or YP_002411876.1 or YP_002412385.1 or YP_002412976.2 or YP_002413264.1

154. L-histidine transport via diffusion (extracellular to periplasm)
   L-Histidine [extracellular space] <=> L-Histidine [periplasm]
   Genes: YP_002411076.1 or YP_002411367.1 or YP_002411876.1 or YP_002412385.1 or YP_002412976.2 or YP_002413264.1

155. L-homoserine transport via diffusion (extracellular to periplasm)
   L-Homoserine [extracellular space] <=> L-Homoserine [periplasm]
   Genes: YP_002411076.1 or YP_002411367.1 or YP_002411876.1 or YP_002412385.1 or YP_002412976.2 or YP_002413264.1

156. 3-(3-hydroxyphenyl)propionate transport via diffusion (extracellular to periplasm)
   3-(3-hydroxy-phenyl)propionate [extracellular space] <=> 3-(3-hydroxy-phenyl)propionate [periplasm]
   Genes: YP_002411076.1 or YP_002411367.1 or YP_002411876.1 or YP_002412385.1 or YP_002412976.2 or YP_002413264.1

157. Proton transport via diffusion (extracellular to periplasm)
   H+ [extracellular space] <=> H+ [periplasm]
   Genes: YP_002411076.1 or YP_002411367.1 or YP_002411876.1 or YP_002412385.1 or YP_002412976.2 or YP_002413264.1 or YP_002413625.1 or YP_002414706.1

158. Hexanoate transport via diffusion (extracellular to periplasm)
   Hexanoate (n-C6:0) [extracellular space] <=> Hexanoate (n-C6:0) [periplasm]
   Genes: YP_002411076.1 or YP_002411367.1 or YP_002411876.1 or YP_002412385.1 or YP_002412976.2 or YP_002413264.1

159. Hypoxanthine transport via diffusion (extracellular to periplasm)
   Hypoxanthine [extracellular space] <=> Hypoxanthine [periplasm]
   Genes: YP_002411076.1 or YP_002411367.1 or YP_002411876.1 or YP_002412385.1 or YP_002412976.2 or YP_002413264.1 or YP_002413625.1 or YP_002414706.1

160. Citrate transport via diffusion extracellular to periplasm
   Isocitrate [extracellular space] <=> Isocitrate [periplasm]
   Genes: YP_002411076.1 or YP_002411195.1 or YP_002411367.1 or YP_002412198.1 or YP_002412385.1 or YP_002412976.2 or YP_002413264.1

161. L-idonate transport via diffusion (extracellular to periplasm)
   L-Idonate [extracellular space] <=> L-Idonate [periplasm]
   Genes: YP_002411076.1 or YP_002411367.1 or YP_002411876.1 or YP_002412385.1 or YP_002412976.2 or YP_002413264.1

162. L-isoleucine transport via diffusion (extracellular to periplasm)
   L-Isoleucine [extracellular space] <=> L-Isoleucine [periplasm]
   Genes: YP_002411076.1 or YP_002411367.1 or YP_002411876.1 or YP_002412385.1 or YP_002412976.2 or YP_002413264.1 or YP_002413625.1 or YP_002414706.1

163. IMP transport via diffusion (extracellular to periplasm)
   IMP [extracellular space] <=> IMP [periplasm]
   Genes: YP_002411076.1 or YP_002411367.1 or YP_002411876.1 or YP_002412385.1 or YP_002412976.2 or YP_002413264.1

164. Indole transport via diffusion (extracellular to periplasm)
   Indole [extracellular space] <=> Indole [periplasm]
   Genes: YP_002411076.1 or YP_002411367.1 or YP_002411876.1 or YP_002412385.1 or YP_002412976.2 or YP_002413264.1

165. Inositol transport via diffusion (extracellular to periplasm)
   Myo-Inositol [extracellular space] <=> Myo-Inositol [periplasm]
   Genes: YP_002411076.1 or YP_002411367.1 or YP_002411876.1 or YP_002412385.1 or YP_002412976.2 or YP_002413264.1

166. Isethionate transport via diffusion (extracellular to periplasm)
   Isethionic acid [extracellular space] <=> Isethionic acid [periplasm]
   Genes: YP_002411076.1 or YP_002411367.1 or YP_002411876.1 or YP_002412385.1 or YP_002412976.2 or YP_002413264.1 or YP_002413625.1 or YP_002414706.1

167. Potassium transport via diffusion (extracellular to periplasm)
   Potassium [extracellular space] <=> Potassium [periplasm]
   Genes: YP_002411076.1 or YP_002411367.1 or YP_002411876.1 or YP_002412385.1 or YP_002412976.2 or YP_002413264.1 or YP_002413625.1 or YP_002414706.1

168. L-alanyl-D-glutamate transport via diffusion (extracellular to periplasm)
   L-alanine-D-glutamate [extracellular space] <=> L-alanine-D-glutamate [periplasm]
   Genes: YP_002411076.1 or YP_002411367.1 or YP_002411876.1 or YP_002412385.1 or YP_002412976.2 or YP_002413264.1

169. L-alanyl-L-glutamate transport via diffusion (extracellular to periplasm)
   L-alanine-L-glutamate [extracellular space] <=> L-alanine-L-glutamate [periplasm]
   Genes: YP_002411076.1 or YP_002411367.1 or YP_002411876.1 or YP_002412385.1 or YP_002412976.2 or YP_002413264.1

170. Lactose transport via diffusion (extracellular to periplasm)
   Lactose [extracellular space] <=> Lactose [periplasm]
   Genes: YP_002411076.1 or YP_002411367.1 or YP_002411876.1 or YP_002412385.1 or YP_002412976.2 or YP_002413264.1

171. L-leucine transport via diffusion (extracellular to periplasm)
   L-Leucine [extracellular space] <=> L-Leucine [periplasm]
   Genes: YP_002411076.1 or YP_002411367.1 or YP_002411876.1 or YP_002412385.1 or YP_002412976.2 or YP_002413264.1 or YP_002413625.1 or YP_002414706.1

172. Lipoate transport via diffusion (extracellular to periplasm)
   Lipoate [extracellular space] <=> Lipoate [periplasm]
   Genes: YP_002411076.1 or YP_002411367.1 or YP_002411876.1 or YP_002412385.1 or YP_002412976.2 or YP_002413264.1

173. L-lactate transport via diffusion (extracellular to periplasm)
   L-Lactate [extracellular space] <=> L-Lactate [periplasm]
   Genes: YP_002411076.1 or YP_002411367.1 or YP_002411876.1 or YP_002412385.1 or YP_002412976.2 or YP_002413264.1

174. L-lysine transport via diffusion (extracellular to periplasm)
   L-Lysine [extracellular space] <=> L-Lysine [periplasm]
   Genes: YP_002411076.1 or YP_002411367.1 or YP_002411876.1 or YP_002412385.1 or YP_002412976.2 or YP_002413264.1 or YP_002413625.1 or YP_002414706.1

175. L-Lyxose transport via diffusion (extracellular to periplasm)
   L-Lyxose [extracellular space] <=> L-Lyxose [periplasm]
   Genes: YP_002411076.1 or YP_002411367.1 or YP_002411876.1 or YP_002412385.1 or YP_002412976.2 or YP_002413264.1

176. D-Malate transport via diffusion (extracellular to periplasm)
   D-Malate [extracellular space] <=> D-Malate [periplasm]
   Genes: YP_002411076.1 or YP_002411367.1 or YP_002411876.1 or YP_002412385.1 or YP_002412976.2 or YP_002413264.1

177. Malate transport via diffusion (extracellular to periplasm)
   L-Malate [extracellular space] <=> L-Malate [periplasm]
   Genes: YP_002411076.1 or YP_002411367.1 or YP_002411876.1 or YP_002412385.1 or YP_002412976.2 or YP_002413264.1

178. Mannose 6-phosphate transport via diffusion (extracellular to periplasm)
   D-Mannose 6-phosphate [extracellular space] <=> D-Mannose 6-phosphate [periplasm]
   Genes: YP_002411076.1 or YP_002411367.1 or YP_002411876.1 or YP_002412385.1 or YP_002412976.2 or YP_002413264.1

179. 2-O-alpha-mannosyl-D-glycerate transport via diffusion (extracellular to periplasm)
   2(alpha-D-Mannosyl)-D-glycerate [extracellular space] <=> 2(alpha-D-Mannosyl)-D-glycerate [periplasm]
   Genes: YP_002411076.1 or YP_002411367.1 or YP_002411876.1 or YP_002412385.1 or YP_002412976.2 or YP_002413264.1

180. D-mannose transport via diffusion (extracellular to periplasm)
   D-Mannose [extracellular space] <=> D-Mannose [periplasm]
   Genes: YP_002411076.1 or YP_002411367.1 or YP_002411876.1 or YP_002412385.1 or YP_002412976.2 or YP_002413264.1

181. Melibiose transport via diffusion (extracellular to periplasm)
   Melibiose [extracellular space] <=> Melibiose [periplasm]
   Genes: YP_002411076.1 or YP_002411367.1 or YP_002411876.1 or YP_002412385.1 or YP_002412976.2 or YP_002413264.1

182. Methanol transport via diffusion (extracellular to periplasm)
   Methanol [extracellular space] <=> Methanol [periplasm]
   Genes: YP_002411076.1 or YP_002411367.1 or YP_002411876.1 or YP_002412385.1 or YP_002412976.2 or YP_002413264.1 or YP_002413625.1 or YP_002414706.1

183. L-methionine S-oxide diffusion (extracellular)
   L-Methionine Sulfoxide [extracellular space] <=> L-Methionine Sulfoxide [periplasm]
   Genes: YP_002411076.1 or YP_002411367.1 or YP_002411876.1 or YP_002412385.1 or YP_002412976.2 or YP_002413264.1

184. L-methionine R-oxide diffusion (extracellular)
   L-methionine-R-sulfoxide [extracellular space] <=> L-methionine-R-sulfoxide [periplasm]
   Genes: YP_002411076.1 or YP_002411367.1 or YP_002411876.1 or YP_002412385.1 or YP_002412976.2 or YP_002413264.1

185. L-methionine transport via diffusion (extracellular to periplasm)
   L-Methionine [extracellular space] <=> L-Methionine [periplasm]
   Genes: YP_002411076.1 or YP_002411367.1 or YP_002411876.1 or YP_002412385.1 or YP_002412976.2 or YP_002413264.1

186. Magnesium (Mg+2) transport via diffusion (extracellular to periplasm)
   Magnesium [extracellular space] <=> Magnesium [periplasm]
   Genes: YP_002411076.1 or YP_002411367.1 or YP_002411876.1 or YP_002412385.1 or YP_002412976.2 or YP_002413264.1 or YP_002413625.1 or YP_002414706.1

187. Minocycline transport via diffusion (extracellular to periplasm)
   Minocycline [extracellular space] <=> Minocycline [periplasm]
   Genes: YP_002411076.1 or YP_002411367.1 or YP_002411876.1 or YP_002412385.1 or YP_002412976.2 or YP_002413264.1

188. Mannitol transport via diffusion (extracellular to periplasm)
   D-Mannitol [extracellular space] <=> D-Mannitol [periplasm]
   Genes: YP_002411076.1 or YP_002411367.1 or YP_002411876.1 or YP_002412385.1 or YP_002412976.2 or YP_002413264.1

189. Manganese (Mn+2) transport via diffusion (extracellular to periplasm)
   Mn2+ [extracellular space] <=> Mn2+ [periplasm]
   Genes: YP_002411076.1 or YP_002411367.1 or YP_002411876.1 or YP_002412385.1 or YP_002412976.2 or YP_002413264.1 or YP_002413625.1 or YP_002414706.1

190. Molybdate transport via diffusion (extracellular to periplasm)
   Molybdate [extracellular space] <=> Molybdate [periplasm]
   Genes: YP_002411076.1 or YP_002411367.1 or YP_002411876.1 or YP_002412385.1 or YP_002412976.2 or YP_002413264.1 or YP_002413625.1 or YP_002414706.1

191. Methanesulfonate transport via diffusion (extracellular to periplasm)
   Methanesulfonate [extracellular space] <=> Methanesulfonate [periplasm]
   Genes: YP_002411076.1 or YP_002411367.1 or YP_002411876.1 or YP_002412385.1 or YP_002412976.2 or YP_002413264.1 or YP_002413625.1 or YP_002414706.1

192. Nitrious oxide transport via diffusion (extracellular to periplasm)
   Nitrous oxide [extracellular space] <=> Nitrous oxide [periplasm]
   Genes: YP_002411076.1 or YP_002411367.1 or YP_002411876.1 or YP_002412385.1 or YP_002412976.2 or YP_002413264.1

193. Nicotinic acid transport via diffusion (extracellular to periplasm)
   Nicotinate [extracellular space] <=> Nicotinate [periplasm]
   Genes: YP_002411076.1 or YP_002411367.1 or YP_002411876.1 or YP_002412385.1 or YP_002412976.2 or YP_002413264.1

194. Sodium transport via diffusion (extracellular to periplasm)
   Sodium [extracellular space] <=> Sodium [periplasm]
   Genes: YP_002411076.1 or YP_002411367.1 or YP_002411876.1 or YP_002412385.1 or YP_002412976.2 or YP_002413264.1 or YP_002413625.1 or YP_002414706.1

195. Ammonia transport via diffusion (extracellular to periplasm)
   Ammonium [extracellular space] <=> Ammonium [periplasm]
   Genes: YP_002411076.1 or YP_002411367.1 or YP_002411876.1 or YP_002412385.1 or YP_002412976.2 or YP_002413264.1 or YP_002413625.1 or YP_002414706.1 (can also be spontaneous)

196. Nickel transport via diffusion (extracellular to periplasm)
   Nickel [extracellular space] <=> Nickel [periplasm]
   Genes: YP_002411076.1 or YP_002411367.1 or YP_002411876.1 or YP_002412385.1 or YP_002412976.2 or YP_002413264.1 or YP_002413625.1 or YP_002414706.1

197. NMN transport via diffusion (extracellular to periplasm)
   NMN [extracellular space] <=> NMN [periplasm]
   Genes: YP_002411076.1 or YP_002411367.1 or YP_002411876.1 or YP_002412385.1 or YP_002412976.2 or YP_002413264.1

198. Nitrite transport via diffusion (extracellular to periplasm)
   Nitrite [extracellular space] <=> Nitrite [periplasm]
   Genes: YP_002411076.1 or YP_002411367.1 or YP_002411876.1 or YP_002412385.1 or YP_002412976.2 or YP_002413264.1 or YP_002413625.1 or YP_002414706.1

199. Nitrate transport via diffusion (extracellular to periplasm)
   Nitrate [extracellular space] <=> Nitrate [periplasm]
   Genes: YP_002411076.1 or YP_002411367.1 or YP_002411876.1 or YP_002412385.1 or YP_002412976.2 or YP_002413264.1 or YP_002413625.1 or YP_002414706.1

200. Nitric oxide transport via diffusion (extracellular to periplasm)
   Nitric oxide [extracellular space] <=> Nitric oxide [periplasm]
   Genes: YP_002411076.1 or YP_002411367.1 or YP_002411876.1 or YP_002412385.1 or YP_002412976.2 or YP_002413264.1

201. Oxygen transport via diffusion (extracellular to periplasm)
   O2 [extracellular space] <=> O2 [periplasm]
   Genes: YP_002411076.1 or YP_002411367.1 or YP_002411876.1 or YP_002412385.1 or YP_002412976.2 or YP_002413264.1

202. Oxaloacetate transport via diffusion extracellular to periplasm, EC 5.3.2.2
   Oxaloacetate [extracellular space] <=> Oxaloacetate [periplasm]
   Genes: YP_002411076.1 or YP_002411195.1 or YP_002411367.1 or YP_002412198.1 or YP_002412385.1 or YP_002412976.2 or YP_002413264.1

203. Octanoate transport via diffusion (extracellular to periplasm)
   Octanoate (n-C8:0) [extracellular space] <=> Octanoate (n-C8:0) [periplasm]
   Genes: YP_002411076.1 or YP_002411367.1 or YP_002411876.1 or YP_002412385.1 or YP_002412976.2 or YP_002413264.1

204. Ornithine transport via diffusion (extracellular to periplasm)
   Ornithine [extracellular space] <=> Ornithine [periplasm]
   Genes: YP_002411076.1 or YP_002411367.1 or YP_002411876.1 or YP_002412385.1 or YP_002412976.2 or YP_002413264.1

205. Orotate transport via diffusion (extracellular to periplasm)
   Orotate [extracellular space] <=> Orotate [periplasm]
   Genes: YP_002411076.1 or YP_002411367.1 or YP_002411876.1 or YP_002412385.1 or YP_002412976.2 or YP_002413264.1

206. Phenethylacetaldehyde transport via diffusion (extracellular to periplasm)
   Phenylacetaldehyde [extracellular space] <=> Phenylacetaldehyde [periplasm]
   Genes: YP_002411076.1 or YP_002411367.1 or YP_002411876.1 or YP_002412385.1 or YP_002412976.2 or YP_002413264.1

207. Phenethylamine transport via diffusion (extracellular to periplasm)
   Phenethylamine [extracellular space] <=> Phenethylamine [periplasm]
   Genes: YP_002411076.1 or YP_002411367.1 or YP_002411876.1 or YP_002412385.1 or YP_002412976.2 or YP_002413264.1

208. L-phenylalanine transport via diffusion (extracellular to periplasm)
   L-Phenylalanine [extracellular space] <=> L-Phenylalanine [periplasm]
   Genes: YP_002411076.1 or YP_002411367.1 or YP_002411876.1 or YP_002412385.1 or YP_002412976.2 or YP_002413264.1

209. Phosphate transport via diffusion (extracellular to periplasm)
   Phosphate [extracellular space] <=> Phosphate [periplasm]
   Genes: YP_002411076.1 or YP_002411367.1 or YP_002411876.1 or YP_002412385.1 or YP_002412976.2 or YP_002413264.1 or YP_002413625.1 or YP_002414706.1

210. Pantothenate transport via diffusion (extracellular to periplasm)
   (R)-Pantothenate [extracellular space] <=> (R)-Pantothenate [periplasm]
   Genes: YP_002411076.1 or YP_002411367.1 or YP_002411876.1 or YP_002412385.1 or YP_002412976.2 or YP_002413264.1

211. Propanal transport via diffusion (extracellular to periplasm)
   Propanal [extracellular space] <=> Propanal [periplasm]
   Genes: YP_002411076.1 or YP_002411367.1 or YP_002411876.1 or YP_002412385.1 or YP_002412976.2 or YP_002413264.1

212. Propionate transport via diffusion
   Propionate (n-C3:0) [extracellular space] <=> Propionate (n-C3:0) [periplasm]
   Genes: YP_002411076.1 or YP_002411367.1 or YP_002411876.1 or YP_002412385.1 or YP_002412976.2 or YP_002413264.1 or YP_002413625.1 or YP_002414706.1

213. 3-phenylpropionate transport via diffusion (extracellular to periplasm)
   Phenylpropanoate [extracellular space] <=> Phenylpropanoate [periplasm]
   Genes: YP_002411076.1 or YP_002411367.1 or YP_002411876.1 or YP_002412385.1 or YP_002412976.2 or YP_002413264.1

214. Phosphonate transport via diffusion (extracellular to periplasm)
   Phosphonate [extracellular space] <=> Phosphonate [periplasm]
   Genes: YP_002411076.1 or YP_002411367.1 or YP_002411876.1 or YP_002412385.1 or YP_002412976.2 or YP_002413264.1

215. L-Prolinylglycine transport via diffusion (extracellular to periplasm)
   L-Prolinylglycine [extracellular space] <=> L-Prolinylglycine [periplasm]
   Genes: YP_002411076.1 or YP_002411367.1 or YP_002411876.1 or YP_002412385.1 or YP_002412976.2 or YP_002413264.1

216. L-proline transport via diffusion (extracellular to periplasm)
   L-Proline [extracellular space] <=> L-Proline [periplasm]
   Genes: YP_002411076.1 or YP_002411367.1 or YP_002411876.1 or YP_002412385.1 or YP_002412976.2 or YP_002413264.1

217. Phospho-L-serine transport via diffusion (extracellular to periplasm)
   O-Phospho-L-serine [extracellular space] <=> O-Phospho-L-serine [periplasm]
   Genes: YP_002411076.1 or YP_002411367.1 or YP_002411876.1 or YP_002412385.1 or YP_002412976.2 or YP_002413264.1

218. Putrescine transport via diffusion (extracellular to periplasm)
   Putrescine [extracellular space] <=> Putrescine [periplasm]
   Genes: YP_002411076.1 or YP_002411367.1 or YP_002411876.1 or YP_002412385.1 or YP_002412976.2 or YP_002413264.1

219. Pyridoxamine transport via diffusion (extracellular)
   Pyridoxamine [extracellular space] <=> Pyridoxamine [periplasm]
   Genes: YP_002411076.1 or YP_002411367.1 or YP_002411876.1 or YP_002412385.1 or YP_002412976.2 or YP_002413264.1

220. Pyridoxine transport via diffusion (extracellular)
   Pyridoxine [extracellular space] <=> Pyridoxine [periplasm]
   Genes: YP_002411076.1 or YP_002411367.1 or YP_002411876.1 or YP_002412385.1 or YP_002412976.2 or YP_002413264.1

221. Pyridoxal transport via diffusion (extracellular)
   Pyridoxal [extracellular space] <=> Pyridoxal [periplasm]
   Genes: YP_002411076.1 or YP_002411367.1 or YP_002411876.1 or YP_002412385.1 or YP_002412976.2 or YP_002413264.1

222. Pyruvate transport via diffusion (extracellular to periplasm)
   Pyruvate [extracellular space] <=> Pyruvate [periplasm]
   Genes: YP_002411076.1 or YP_002411367.1 or YP_002411876.1 or YP_002412385.1 or YP_002412976.2 or YP_002413264.1 or YP_002413625.1 or YP_002414706.1

223. Quinate transport via diffusion (extracellular to periplasm)
   Quinate [extracellular space] <=> Quinate [periplasm]
   Genes: YP_002411076.1 or YP_002411367.1 or YP_002411876.1 or YP_002412385.1 or YP_002412976.2 or YP_002413264.1

224. Ribose 5-phosphate transport via diffusion (extracellular to periplasm)
   Alpha-D-Ribose 5-phosphate [extracellular space] <=> Alpha-D-Ribose 5-phosphate [periplasm]
   Genes: YP_002411076.1 or YP_002411367.1 or YP_002411876.1 or YP_002412385.1 or YP_002412976.2 or YP_002413264.1

225. Raffinose transport transport via diffusion extracellular to periplasm
   Raffinose [extracellular space] <=> Raffinose [periplasm]
   Genes: YP_002411076.1 or YP_002411195.1 or YP_002411367.1 or YP_002411876.1 or YP_002412198.1 or YP_002412385.1 or YP_002412643.1 or YP_002412976.2 or YP_002413264.1

226. Ribose transport via diffusion (extracellular to periplasm)
   D-Ribose [extracellular space] <=> D-Ribose [periplasm]
   Genes: YP_002411076.1 or YP_002411367.1 or YP_002411876.1 or YP_002412385.1 or YP_002412976.2 or YP_002413264.1

227. L-rhamnose transport via diffusion (extracellular to periplasm)
   L-Rhamnose [extracellular space] <=> L-Rhamnose [periplasm]
   Genes: YP_002411076.1 or YP_002411367.1 or YP_002411876.1 or YP_002412385.1 or YP_002412976.2 or YP_002413264.1

228. D-sorbitol transport via diffusion (extracellular to periplasm)
   D-Sorbitol [extracellular space] <=> D-Sorbitol [periplasm]
   Genes: YP_002411076.1 or YP_002411367.1 or YP_002411876.1 or YP_002412385.1 or YP_002412976.2 or YP_002413264.1

229. L-serine transport via diffusion (extracellular to periplasm)
   L-Serine [extracellular space] <=> L-Serine [periplasm]
   Genes: YP_002411076.1 or YP_002411367.1 or YP_002411876.1 or YP_002412385.1 or YP_002412976.2 or YP_002413264.1

230. Shikimate transport via diffusion (extracellular to periplasm)
   Shikimate [extracellular space] <=> Shikimate [periplasm]
   Genes: YP_002411076.1 or YP_002411367.1 or YP_002411876.1 or YP_002412385.1 or YP_002412976.2 or YP_002413264.1

231. Sulfite transport via diffusion (extracellular to periplasm)
   Sulfite [extracellular space] <=> Sulfite [periplasm]
   Genes: YP_002411076.1 or YP_002411367.1 or YP_002411876.1 or YP_002412385.1 or YP_002412976.2 or YP_002413264.1 or YP_002413625.1 or YP_002414706.1

232. Sulfate transport via diffusion (extracellular to periplasm)
   Sulfate [extracellular space] <=> Sulfate [periplasm]
   Genes: YP_002411076.1 or YP_002411367.1 or YP_002411876.1 or YP_002412385.1 or YP_002412976.2 or YP_002413264.1 or YP_002413625.1 or YP_002414706.1

233. Spermidine transport via diffusion (extracellular to periplasm)
   Spermidine [extracellular space] <=> Spermidine [periplasm]
   Genes: YP_002411076.1 or YP_002411367.1 or YP_002411876.1 or YP_002412385.1 or YP_002412976.2 or YP_002413264.1

234. Succinate transport via diffusion (extracellular to periplasm)
   Succinate [extracellular space] <=> Succinate [periplasm]
   Genes: YP_002411076.1 or YP_002411367.1 or YP_002411876.1 or YP_002412385.1 or YP_002412976.2 or YP_002413264.1

235. Sucrose transport transport via diffusion (extracellular to periplasm)
   Sucrose [extracellular space] <=> Sucrose [periplasm]
   Genes: YP_002411076.1 or YP_002411367.1 or YP_002411876.1 or YP_002412385.1 or YP_002412976.2 or YP_002413264.1

236. Sucrose transport via permease
   Sucrose [periplasm] => Sucrose [cytosol]
   Genes: YP_002413068.1 or YP_002413398.1

237. Sulfoaceate transport via diffusion (extracellular to periplasm)
   Sulfoacetate [extracellular space] <=> Sulfoacetate [periplasm]
   Genes: YP_002411076.1 or YP_002411367.1 or YP_002411876.1 or YP_002412385.1 or YP_002412976.2 or YP_002413264.1 or YP_002413625.1 or YP_002414706.1

238. D Tagatose transport via diffusion extracellular to periplasm
   D-Tagatose [extracellular space] <=> D-Tagatose [periplasm]
   Genes: YP_002411076.1 or YP_002411195.1 or YP_002411367.1 or YP_002412198.1 or YP_002412385.1 or YP_002412976.2 or YP_002413264.1

239. D-tartrate transport via diffusion (extracellular to periplasm)
   D-tartrate [extracellular space] <=> D-tartrate [periplasm]
   Genes: YP_002411076.1 or YP_002411367.1 or YP_002411876.1 or YP_002412385.1 or YP_002412976.2 or YP_002413264.1

240. Tartrate transport via diffusion (extracellular to periplasm)
   L-tartrate [extracellular space] <=> L-tartrate [periplasm]
   Genes: YP_002411076.1 or YP_002411367.1 or YP_002411876.1 or YP_002412385.1 or YP_002412976.2 or YP_002413264.1

241. Taurine transport via diffusion (extracellular to periplasm)
   Taurine [extracellular space] <=> Taurine [periplasm]
   Genes: YP_002411076.1 or YP_002411367.1 or YP_002411876.1 or YP_002412385.1 or YP_002412976.2 or YP_002413264.1 or YP_002413625.1 or YP_002414706.1

242. Thiocyanate transport via diffusion (extracellular to periplasm)
   Thiocyanate [extracellular space] <=> Thiocyanate [periplasm]
   Genes: YP_002411076.1 or YP_002411367.1 or YP_002411876.1 or YP_002412385.1 or YP_002412976.2 or YP_002413264.1

243. Tetrathionate transport via diffusion extracellular to periplasm
   Tetrathionate [extracellular space] <=> Tetrathionate [periplasm]
   Genes: YP_002411076.1 or YP_002411195.1 or YP_002411367.1 or YP_002412198.1 or YP_002412385.1 or YP_002412976.2 or YP_002413264.1

244. Thymidine transport via diffusion (extracellular to periplasm)
   Thymidine [extracellular space] <=> Thymidine [periplasm]
   Genes: YP_002411076.1 or YP_002411367.1 or YP_002411876.1 or YP_002412385.1 or YP_002412976.2 or YP_002413264.1

245. Thiamine transport via diffusion (extracellular to periplasm)
   Thiamin [extracellular space] <=> Thiamin [periplasm]
   Genes: YP_002411076.1 or YP_002411367.1 or YP_002411876.1 or YP_002412385.1 or YP_002412976.2 or YP_002413264.1

246. Phospho-L-threonine transport via diffusion (extracellular to periplasm)
   L-Threonine O-3-phosphate [extracellular space] <=> L-Threonine O-3-phosphate [periplasm]
   Genes: YP_002411076.1 or YP_002411367.1 or YP_002411876.1 or YP_002412385.1 or YP_002412976.2 or YP_002413264.1

247. L-threonine transport via diffusion (extracellular to periplasm)
   L-Threonine [extracellular space] <=> L-Threonine [periplasm]
   Genes: YP_002411076.1 or YP_002411367.1 or YP_002411876.1 or YP_002412385.1 or YP_002412976.2 or YP_002413264.1

248. Thymine transport via diffusion (extracellular to periplasm)
   Thymine [extracellular space] <=> Thymine [periplasm]
   Genes: YP_002411076.1 or YP_002411367.1 or YP_002411876.1 or YP_002412385.1 or YP_002412976.2 or YP_002413264.1

249. Trimethylamine N-oxide transport via diffusion (extracellular to periplasm)
   Trimethylamine N-oxide [extracellular space] <=> Trimethylamine N-oxide [periplasm]
   Genes: YP_002411076.1 or YP_002411367.1 or YP_002411876.1 or YP_002412385.1 or YP_002412976.2 or YP_002413264.1

250. Trimethylamine transport via diffusion (extracellular to periplasm)
   Trimethylamine [extracellular space] <=> Trimethylamine [periplasm]
   Genes: YP_002411076.1 or YP_002411367.1 or YP_002411876.1 or YP_002412385.1 or YP_002412976.2 or YP_002413264.1

251. Trehalose transport via diffusion (extracellular to periplasm)
   Trehalose [extracellular space] <=> Trehalose [periplasm]
   Genes: YP_002411076.1 or YP_002411367.1 or YP_002411876.1 or YP_002412385.1 or YP_002412976.2 or YP_002413264.1

252. L-tryptophan transport via diffusion (extracellular to periplasm)
   L-Tryptophan [extracellular space] <=> L-Tryptophan [periplasm]
   Genes: YP_002411076.1 or YP_002411367.1 or YP_002411876.1 or YP_002412385.1 or YP_002412976.2 or YP_002413264.1

253. Thiosulfate transport via diffusion (extracellular to periplasm)
   Thiosulfate [extracellular space] <=> Thiosulfate [periplasm]
   Genes: YP_002411076.1 or YP_002411367.1 or YP_002411876.1 or YP_002412385.1 or YP_002412976.2 or YP_002413264.1 or YP_002413625.1 or YP_002414706.1

254. Tetracycline transport via diffusion (extracellular to periplasm)
   Tetracycline [extracellular space] <=> Tetracycline [periplasm]
   Genes: YP_002411076.1 or YP_002411367.1 or YP_002411876.1 or YP_002412385.1 or YP_002412976.2 or YP_002413264.1

255. Tyramine transport via diffusion (extracellular to periplasm)
   Tyramine [extracellular space] <=> Tyramine [periplasm]
   Genes: YP_002411076.1 or YP_002411367.1 or YP_002411876.1 or YP_002412385.1 or YP_002412976.2 or YP_002413264.1

256. Phopho-L-tyrosine transport via diffusion (extracellular to periplasm)
   Phosphotyrosine [extracellular space] <=> Phosphotyrosine [periplasm]
   Genes: YP_002411076.1 or YP_002411367.1 or YP_002411876.1 or YP_002412385.1 or YP_002412976.2 or YP_002413264.1

257. L-tyrosine transport via diffusion (extracellular to periplasm)
   L-Tyrosine [extracellular space] <=> L-Tyrosine [periplasm]
   Genes: YP_002411076.1 or YP_002411367.1 or YP_002411876.1 or YP_002412385.1 or YP_002412976.2 or YP_002413264.1

258. UDP-N-acetyl-D-glucosamine transport via diffusion (extracellular to periplasm)
   UDP-N-acetyl-D-glucosamine [extracellular space] <=> UDP-N-acetyl-D-glucosamine [periplasm]
   Genes: YP_002411076.1 or YP_002411367.1 or YP_002411876.1 or YP_002412385.1 or YP_002412976.2 or YP_002413264.1

259. UDP-N-acetyl-D-galactosamine transport via diffusion (extracellular to periplasm)
   UDP-N-acetyl-D-galactosamine [extracellular space] <=> UDP-N-acetyl-D-galactosamine [periplasm]
   Genes: YP_002411076.1 or YP_002411367.1 or YP_002411876.1 or YP_002412385.1 or YP_002412976.2 or YP_002413264.1

260. UDPgalactose transport via diffusion (extracellular to periplasm)
   UDPgalactose [extracellular space] <=> UDPgalactose [periplasm]
   Genes: YP_002411076.1 or YP_002411367.1 or YP_002411876.1 or YP_002412385.1 or YP_002412976.2 or YP_002413264.1

261. UDP-D-glucuronate transport via diffusion (extracellular to periplasm)
   UDP-D-glucuronate [extracellular space] <=> UDP-D-glucuronate [periplasm]
   Genes: YP_002411076.1 or YP_002411367.1 or YP_002411876.1 or YP_002412385.1 or YP_002412976.2 or YP_002413264.1

262. UDPglucose transport via diffusion (extracellular to periplasm)
   UDPglucose [extracellular space] <=> UDPglucose [periplasm]
   Genes: YP_002411076.1 or YP_002411367.1 or YP_002411876.1 or YP_002412385.1 or YP_002412976.2 or YP_002413264.1

263. UMP transport via diffusion (extracellular to periplasm)
   UMP [extracellular space] <=> UMP [periplasm]
   Genes: YP_002411076.1 or YP_002411367.1 or YP_002411876.1 or YP_002412385.1 or YP_002412976.2 or YP_002413264.1

264. Uracil transport via diffusion (extracellular to periplasm)
   Uracil [extracellular space] <=> Uracil [periplasm]
   Genes: YP_002411076.1 or YP_002411367.1 or YP_002411876.1 or YP_002412385.1 or YP_002412976.2 or YP_002413264.1

265. Urea transport via diffusion (extracellular to periplasm)
   Urea [extracellular space] <=> Urea [periplasm]
   Genes: YP_002411076.1 or YP_002411367.1 or YP_002411876.1 or YP_002412385.1 or YP_002412976.2 or YP_002413264.1

266. L-valine transport via diffusion (extracellular to periplasm)
   L-Valine [extracellular space] <=> L-Valine [periplasm]
   Genes: YP_002411076.1 or YP_002411367.1 or YP_002411876.1 or YP_002412385.1 or YP_002412976.2 or YP_002413264.1 or YP_002413625.1 or YP_002414706.1

267. Xanthine transport via diffusion (extracellular to periplasm)
   Xanthine [extracellular space] <=> Xanthine [periplasm]
   Genes: YP_002411076.1 or YP_002411367.1 or YP_002411876.1 or YP_002412385.1 or YP_002412976.2 or YP_002413264.1

268. XMP transport via diffusion (extracellular to periplasm)
   Xanthosine 5'-phosphate [extracellular space] <=> Xanthosine 5'-phosphate [periplasm]
   Genes: YP_002411076.1 or YP_002411367.1 or YP_002411876.1 or YP_002412385.1 or YP_002412976.2 or YP_002413264.1

269. Xanthosine transport via diffusion (extracellular to periplasm)
   Xanthosine [extracellular space] <=> Xanthosine [periplasm]
   Genes: YP_002411076.1 or YP_002411367.1 or YP_002411876.1 or YP_002412385.1 or YP_002412976.2 or YP_002413264.1

270. D-xylose transport via diffusion (extracellular to periplasm)
   D-Xylose [extracellular space] <=> D-Xylose [periplasm]
   Genes: YP_002411076.1 or YP_002411367.1 or YP_002411876.1 or YP_002412385.1 or YP_002412976.2 or YP_002413264.1

271. L-xylulose transport via diffusion (extracellular to periplasm)
   L-Xylulose [extracellular space] <=> L-Xylulose [periplasm]
   Genes: YP_002411076.1 or YP_002411367.1 or YP_002411876.1 or YP_002412385.1 or YP_002412976.2 or YP_002413264.1

272. Zinc (Zn+2) transport via diffusion (extracellular to periplasm)
   Zinc [extracellular space] <=> Zinc [periplasm]
   Genes: YP_002411076.1 or YP_002411367.1 or YP_002411876.1 or YP_002412385.1 or YP_002412976.2 or YP_002413264.1 or YP_002413625.1 or YP_002414706.1

Subsystem: Transport, Outer Membrane Porin